One subsystem of The Consensus Genome-Scale Metabolic Model of Yeast (hongzhonglu/digital_cell_course), a genome-scale metabolic model of Saccharomyces cerevisiae S288C: 24 reactions and 11 genes.

reaction | equation | compartment | EC | gene rule | PMID
acetyl-CoA ACP transacylase | acetyl-CoA + ACP1 <=> acetyl-ACP + coenzyme A | mitochondrion | - | ACP1 [YKL192C] | 15387819
acetyl-Coa carboxylase | acetyl-CoA + ATP + bicarbonate => ADP + H+ + malonyl-CoA + phosphate | mitochondrion | 6.3.4.14, 6.4.1.2 | HFA1 [YMR207C] | 14761959
acetyl-CoA carboxylase, reaction | acetyl-CoA + ATP + bicarbonate => ADP + H+ + malonyl-CoA + phosphate | cytoplasm | 6.3.4.14 | BPL1 [YDL141W] and ACC1 [YNR016C] | -
fatty-acyl-CoA synthase (n-C16:0CoA) | acetyl-CoA + 21 H+ + 7 malonyl-CoA + 14 NADPH => 7 carbon dioxide + 7 coenzyme A + 7 H2O + 14 NADP(+) + palmitoyl-CoA | cytoplasm | 2.3.1.86 | FAS1 [YKL182W] and FAS2 [YPL231W] | 22345606
fatty-acyl-CoA synthase (n-C18:0CoA) | acetyl-CoA + 24 H+ + 8 malonyl-CoA + 16 NADPH => 8 carbon dioxide + 8 coenzyme A + 8 H2O + 16 NADP(+) + stearoyl-CoA | cytoplasm | 2.3.1.86 | FAS1 [YKL182W] and FAS2 [YPL231W] | 22345606
fatty-acid--CoA ligase (dodecanoate), ER membrane | coenzyme A + ATP + laurate <=> lauroyl-CoA + AMP + diphosphate | endoplasmic reticulum membrane | 6.2.1.3 | FAA1 [YOR317W] | 22345606
fatty-acid--CoA ligase (tetradecanoate), ER membrane | coenzyme A + ATP + myristate <=> myristoyl-CoA + AMP + diphosphate | endoplasmic reticulum membrane | 6.2.1.3 | FAA4 [YMR246W] or FAA1 [YOR317W] | 22345606
fatty-acid--CoA ligase (hexadecanoate), ER membrane | coenzyme A + ATP + palmitate <=> palmitoyl-CoA + AMP + diphosphate | endoplasmic reticulum membrane | 6.2.1.3 | FAA4 [YMR246W] or FAA1 [YOR317W] | 22345606
fatty-acid--CoA ligase (hexadecenoate), ER membrane | coenzyme A + ATP + palmitoleate <=> palmitoleoyl-CoA(4-) + AMP + diphosphate | endoplasmic reticulum membrane | 6.2.1.3 | FAA4 [YMR246W] or FAA1 [YOR317W] | 22345606
fatty-acid--CoA ligase (octadecanoate), ER membrane | coenzyme A + ATP + stearate <=> stearoyl-CoA + AMP + diphosphate | endoplasmic reticulum membrane | 6.2.1.3 | FAA4 [YMR246W] or FAA1 [YOR317W] | 22345606
fatty-acid--CoA ligase (octadecenoate), ER membrane | coenzyme A + ATP + oleate <=> oleoyl-CoA + AMP + diphosphate | endoplasmic reticulum membrane | 6.2.1.3 | FAA4 [YMR246W] or FAA1 [YOR317W] | 22345606
fatty-acid--CoA ligase (dodecanoate), lipid particle | coenzyme A + ATP + laurate <=> diphosphate + AMP + lauroyl-CoA | lipid particle | 6.2.1.3 | FAA1 [YOR317W] | 22345606
fatty-acid--CoA ligase (tetradecanoate), lipid particle | coenzyme A + ATP + myristate <=> diphosphate + AMP + myristoyl-CoA | lipid particle | 6.2.1.3 | FAA4 [YMR246W] or FAA1 [YOR317W] | 22345606
fatty-acid--CoA ligase (hexadecanoate), lipid particle | coenzyme A + ATP + palmitate <=> diphosphate + AMP + palmitoyl-CoA | lipid particle | 6.2.1.3 | FAA4 [YMR246W] or FAA1 [YOR317W] | 22345606
fatty-acid--CoA ligase (hexadecenoate), lipid particle | coenzyme A + ATP + palmitoleate <=> diphosphate + AMP + palmitoleoyl-CoA(4-) | lipid particle | 6.2.1.3 | FAA4 [YMR246W] or FAA1 [YOR317W] | 22345606
fatty-acid--CoA ligase (octadecanoate), lipid particle | coenzyme A + ATP + stearate <=> diphosphate + AMP + stearoyl-CoA | lipid particle | 6.2.1.3 | FAA4 [YMR246W] or FAA1 [YOR317W] | 22345606
fatty-acid--CoA ligase (octadecenoate), lipid particle | coenzyme A + ATP + oleate <=> diphosphate + AMP + oleoyl-CoA | lipid particle | 6.2.1.3 | FAA4 [YMR246W] or FAA1 [YOR317W] | 22345606
fatty-acid--CoA ligase (behenate), ER membrane | coenzyme A + ATP + behenate <=> docosanoyl-CoA + AMP + diphosphate | endoplasmic reticulum membrane | - | FAT1 [YBR041W] | 22345606
fatty-acid--CoA ligase (lignoceric acid), ER membrane | coenzyme A + ATP + lignoceric acid <=> tetracosanoyl-CoA + AMP + diphosphate | endoplasmic reticulum membrane | - | FAT1 [YBR041W] | 22345606
fatty-acid--CoA ligase (cerotic acid), ER membrane | coenzyme A + ATP + cerotic acid <=> hexacosanoyl-CoA + AMP + diphosphate | endoplasmic reticulum membrane | - | FAT1 [YBR041W] | 22345606
fatty-acid--CoA ligase (behenate), lipid particle | coenzyme A + ATP + behenate <=> diphosphate + AMP + docosanoyl-CoA | lipid particle | - | FAT1 [YBR041W] | 22345606
fatty-acid--CoA ligase (lignoceric acid), lipid particle | coenzyme A + ATP + lignoceric acid <=> diphosphate + AMP + tetracosanoyl-CoA | lipid particle | - | FAT1 [YBR041W] | 22345606
fatty-acid--CoA ligase (cerotic acid), lipid particle | coenzyme A + ATP + cerotic acid <=> diphosphate + AMP + hexacosanoyl-CoA | lipid particle | - | FAT1 [YBR041W] | 22345606
long-chain-fatty-acid---CoA ligase | ATP + coenzyme A + (9Z,12Z)-octadecadienoate => AMP + diphosphate + trans-2,cis-9-octadecadienoyl-CoA | cytoplasm | 6.2.1.3 | FAA1 [YOR317W] or FAA2 [YER015W] or FAA4 [YMR246W] or FAA3 [YIL009W] | -

Genes: ACP1, HFA1, BPL1, ACC1, FAS1, FAS2, FAA1, FAA4, FAT1, FAA2, FAA3

Subsystem: Fatty acid biosynthesis